A KEGG organism pathway
Organism: Ligilactobacillus salivarius UCC118 (Prokaryotes > Bacteria > Bacilli > Ligilactobacillus)
Projected from a reference pathway through KEGG orthologs, so not all of it need apply to this organism.

Interactions and regulation (reference wiring, genes placed by orthology)
* Key: -> activation, -| inhibition, => induced expression, =| repressed expression, --- binding, -+- dissociation, ..> indirect effect, -/- lost interaction, ... state change.
* ptsI -> ptsH (phosphorylation)
* ptsH -> scrA; treB; celB; mtlA/LSL_1619 [cmtB]; the complex of LSL_0088 [manZ] group (LSL_0088 [manZ], LSL_1949 [manZ], LSL_0656 [manZ], LSL_1714 [manZ]) + LSL_0087 [manY] group (LSL_0087 [manY], LSL_0655 [manY], LSL_1715 [manY], LSL_1950 [manY]) + manX; the complex of LSL_1890 [srlE] + LSL_1889 [srlB]/LSL_1143 [srlB] + LSL_1891 [srlA]; LSL_0722 [gatC]; LSL_1713 [gfrA] (phosphorylation)
* The complex of LSL_0088 [manZ] group + LSL_0087 [manY] group + manX is linked to D-Mannose 6-phosphate (relation type not given)
* LSL_1713 [gfrA] is linked to Fructoselysine 6-phosphate/Glucoselysine-6-phosphate (relation type not given)
* treB is linked to Arbutin 6-phosphate/Salicin 6-phosphate (relation type not given)
* scrA is linked to Sucrose 6-phosphate (relation type not given)
* LSL_0722 [gatC] is linked to Galactitol 1-phosphate (relation type not given)
* The complex of LSL_1890 [srlE] + LSL_1889 [srlB]/LSL_1143 [srlB] + LSL_1891 [srlA] is linked to Sorbitol 6-phosphate (relation type not given)
* mtlA/LSL_1619 [cmtB] is linked to D-Mannitol 1-phosphate (relation type not given)
* celB is linked to N,N'-Diacetylchitobiose 6'-phosphate/6-Phospho-beta-D-glucosyl-(1,4)-D-glucose (relation type not given)
* ptsH -> fruA (phosphorylation)
* D-Mannose is linked to the complex of LSL_0088 [manZ] group + LSL_0087 [manY] group + manX (relation type not given)
* fruK is linked to beta-D-Fructose 1,6-bisphosphate (relation type not given)
* Fructoselysine/Glucoselysine is linked to LSL_1713 [gfrA] (relation type not given)
* Sucrose is linked to scrA (relation type not given)
* Arbutin/Salicin is linked to treB (relation type not given)
* D-Sorbitol is linked to the complex of LSL_1890 [srlE] + LSL_1889 [srlB]/LSL_1143 [srlB] + LSL_1891 [srlA] (relation type not given)
* Galactitol is linked to LSL_0722 [gatC] (relation type not given)
* Mannitol is linked to mtlA/LSL_1619 [cmtB] (relation type not given)
* Cellobiose/Chitobiose is linked to celB (relation type not given)

Genes
* ptsI (LSL_0389): Phosphoenolpyruvate-protein phosphotransferase [K08483; EC 2.7.3.9]
* ptsH (LSL_0388): Phosphocarrier protein HPr [K02784]
* scrA (LSL_0066): PTS system, sucrose-specific IIABC component [K02810; EC 2.7.1.211]
* treB (LSL_1512): PTS system, trehalose-specific IIBC component [K02757; EC 2.7.1.-]
* LSL_1619: PTS system, mannitol-specific IIA component [K02798; EC 2.7.1.197]
* mtlA (LSL_1620): PTS system, mannitol-specific IIBC component [K02800; EC 2.7.1.197]
* celB (LSL_0914): Cellobiose PTS, EIIC [K02761]
* manX (LSL_1952): PTS system, mannose-specific IIAB component [K02793; EC 2.7.1.191]
* manX (LSL_0086): PTS system, mannose-specific IIAB component [K02794; EC 2.7.1.191]
* manX (LSL_0654): PTS system, mannose-specific IIAB component [K02794; EC 2.7.1.191]
* LSL_0087: PTS system, mannose-specific IIC component [K02795]
* LSL_0655: PTS system, mannose-specific IIC component [K02795]
* LSL_1715: PTS system, mannose-specific IIC component [K02795]
* LSL_1950: PTS system, mannose-specific IIC component [K02795]
* LSL_0088: PTS system, mannose-specific IID component [K02796]
* LSL_1949: PTS system, mannose-specific IID component [K02796]
* LSL_0656: PTS system, mannose-specific IID component [K02796]
* LSL_1714: PTS system, mannose-specific IID component [K02796]
* LSL_1713: PTS system, N-acetylgalactosamine-specific IIA component [K19506; EC 2.7.1.-]
* LSL_1889: PTS system, glucitol/sorbitol-specific IIA component [K02781; EC 2.7.1.198]
* LSL_1143: PTS system, glucitol/sorbitol-specific IIA component [K02781; EC 2.7.1.198]
* LSL_1890: PTS system, glucitol/sorbitol-specific IIBC component [K02782; EC 2.7.1.198]
* LSL_1891: PTS system, glucitol/sorbitol-specific IIC2 component [K02783]
* LSL_0722: PTS system, galactitol-specific IIC component [K02775]
* fruA (LSL_0165): PTS system, fructose-specific IIABC component [K02770; EC 2.7.1.202]
* fruK (LSL_0164): 1-phosphofructokinase [K00882; EC 2.7.1.56]

This pathway is Phosphotransferase system (PTS) - Ligilactobacillus salivarius UCC118.
KEGG pathway lsl02060
Class: Environmental Information Processing > Membrane transport
